# Biosynthesis of secondary metabolites - Rhodopseudomonas palustris HaA2 (part 2 of 3)
KEGG pathway rpb01110
Organism: Rhodopseudomonas palustris HaA2 (Prokaryotes > Bacteria > Alphaproteobacteria > Rhodopseudomonas)
The steps and any description are KEGG's general ones. This genome's genes are matched to them by orthology.

Ubiquinone biosynthesis, O2-independent, prokaryotes, chorismate (+ polyprenyl-PP) => ubiquinol (module M00989, partly present):
Step 6: 2-Polyprenyl-6-methoxyphenol <=> 2-Methoxy-6-all-trans-polyprenyl-1,4-benzoquinol. 2-Polyprenyl-6-methoxyphenol + Prephenate + Acceptor <=> 2-Methoxy-6-all-trans-polyprenyl-1,4-benzoquinol + Phenylpyruvate + CO2 + Reduced acceptor (R13440, EC 1.97.1.15). Catalysed by 2-(all-trans-polyprenyl)phenol 6-hydroxylase (prephenate) UbiU: RPB_4476; 2-(all-trans-polyprenyl)phenol 6-hydroxylase (prephenate) UbiV: RPB_4475.
Step 7: 2-Methoxy-6-all-trans-polyprenyl-1,4-benzoquinol <=> 5-Methoxy-2-methyl-3-(all-trans-polyprenyl)benzene-1,4-diol. S-Adenosyl-L-methionine + 2-Methoxy-6-all-trans-polyprenyl-1,4-benzoquinol <=> S-Adenosyl-L-homocysteine + 5-Methoxy-2-methyl-3-(all-trans-polyprenyl)benzene-1,4-diol (R09737, EC 2.1.1.201). Catalysed by demethylmenaquinone methyltransferase / 2-methoxy-6-polyprenyl-1,4-benzoquinol methylase: RPB_0620.
Step 8: 5-Methoxy-2-methyl-3-(all-trans-polyprenyl)benzene-1,4-diol <=> 3-Demethylubiquinol. 5-Methoxy-2-methyl-3-(all-trans-polyprenyl)benzene-1,4-diol + Prephenate + Acceptor <=> 3-Demethylubiquinol + Phenylpyruvate + CO2 + Reduced acceptor (R13441, EC 1.97.1.15). Catalysed by 2-(all-trans-polyprenyl)phenol 6-hydroxylase (prephenate) UbiU: RPB_4476; 2-(all-trans-polyprenyl)phenol 6-hydroxylase (prephenate) UbiV: RPB_4475.
Step 9: 3-Demethylubiquinol <=> Ubiquinol. S-Adenosyl-L-methionine + 3-Demethylubiquinol <=> S-Adenosyl-L-homocysteine + Ubiquinol (R12657, EC 2.1.1.64). Catalysed by 2-polyprenyl-6-hydroxyphenyl methylase / 3-demethylubiquinone-9 3-methyltransferase: RPB_0079.

Siroheme biosynthesis, glutamyl-tRNA => siroheme (module M00846, partly present):
Step 1: L-Glutamyl-tRNA(Glu) <=> (S)-4-Amino-5-oxopentanoate. Reaction R04109. No gene is listed for this step.
Step 2: (S)-4-Amino-5-oxopentanoate <=> 5-Aminolevulinate. Reaction R02272. No gene is listed for this step.
Step 3: 5-Aminolevulinate <=> Porphobilinogen. Reaction R00036 (RPB_2623), as in step 2 of module M00868.
Step 4: Porphobilinogen <=> Hydroxymethylbilane. Reaction R00084 (RPB_4018), as in step 3 of module M00868.
Step 5: Hydroxymethylbilane <=> Uroporphyrinogen III. Reaction R03165 (RPB_0314, RPB_1576), as in step 4 of module M00868.
Step 6: Uroporphyrinogen III <=> Precorrin 2. 2 S-Adenosyl-L-methionine + Uroporphyrinogen III <=> 2 S-Adenosyl-L-homocysteine + Precorrin 2 (R03194, EC 2.1.1.107). Catalysed by uroporphyrin-III C-methyltransferase / precorrin-2 dehydrogenase / sirohydrochlorin ferrochelatase: RPB_1399; uroporphyrin-III C-methyltransferase: RPB_3186.
Step 7: Precorrin 2 <=> Sirohydrochlorin. Precorrin 2 + NAD+ <=> Sirohydrochlorin + NADH + H+ (R03947, EC 1.3.1.76). Catalysed by uroporphyrin-III C-methyltransferase / precorrin-2 dehydrogenase / sirohydrochlorin ferrochelatase: RPB_1399.
Step 8: Sirohydrochlorin <=> Siroheme. Siroheme + 2 H+ <=> Fe2+ + Sirohydrochlorin (R02864, EC 4.99.1.4). Catalysed by uroporphyrin-III C-methyltransferase / precorrin-2 dehydrogenase / sirohydrochlorin ferrochelatase: RPB_1399.

Ornithine-ammonia cycle (module M00978, partly present):
Step 1: Ammonia <=> L-Glutamine. ATP + L-Glutamate + Ammonia <=> ADP + Orthophosphate + L-Glutamine (R00253, EC 6.3.1.2). Catalysed by glutamine synthetase: RPB_1405, RPB_2269, RPB_2558.
Step 2: L-Glutamine <=> Carbamoyl phosphate. 2 ATP + L-Glutamine + HCO3- + H2O <=> 2 ADP + Orthophosphate + L-Glutamate + Carbamoyl phosphate (R00575, EC 6.3.5.5). Catalysed by carbamoyl-phosphate synthase large subunit: RPB_1516; carbamoyl-phosphate synthase small subunit: RPB_4142.
Step 3: Carbamoyl phosphate <=> L-Citrulline. Carbamoyl phosphate + L-Ornithine <=> Orthophosphate + L-Citrulline (R01398, EC 2.1.3.3). Catalysed by ornithine carbamoyltransferase: RPB_0784.
Step 4: L-Citrulline <=> N-(L-Arginino)succinate. ATP + L-Citrulline + L-Aspartate <=> AMP + Diphosphate + N-(L-Arginino)succinate (R01954, EC 6.3.4.5). Catalysed by argininosuccinate synthase: RPB_0090.
Step 5: N-(L-Arginino)succinate <=> L-Arginine. N-(L-Arginino)succinate <=> Fumarate + L-Arginine (R01086, EC 4.3.2.1). Catalysed by argininosuccinate lyase: RPB_0827.
Step 6: L-Arginine <=> CO2 + Ammonia. Reaction R13308. No gene is listed for this step.

Petrobactin biosynthesis, spermidine => petrobactin (module M01060, partly present):
Step 1: 3-Dehydroshikimate <=> 3,4-Dihydroxybenzoate. Reaction R01627. No gene is listed for this step.
Step 2: 3,4-Dihydroxybenzoate => (3,4-Dihydroxybenzoyl)adenylate. ATP + 3,4-Dihydroxybenzoate <=> Diphosphate + (3,4-Dihydroxybenzoyl)adenylate (R12576, EC 6.2.1.62). Catalysed by 3,4-dihydroxybenzoate---[aryl-carrier protein] ligase: RPB_4394.
Step 3: (3,4-Dihydroxybenzoyl)adenylate => 3,4-Dihydroxybenzoyl-[aryl-carrier protein]. (3,4-Dihydroxybenzoyl)adenylate + Aryl-carrier protein <=> AMP + 3,4-Dihydroxybenzoyl-[aryl-carrier protein] (R12577, EC 6.2.1.62). Catalysed by 3,4-dihydroxybenzoate---[aryl-carrier protein] ligase: RPB_4394.
Step 4: New starting compound: Spermidine + Citrate => N-Citryl-spermidine. Spermidine + Citrate + ATP <=> N-Citryl-spermidine + AMP + Diphosphate (R12596, EC 6.3.2.-). Catalysed by spermidine-citrate ligase: RPB_4392.
Step 5: N-Citryl-spermidine => N8,N'8-Citryl-bis(spermidine). N-Citryl-spermidine + Spermidine + ATP <=> N8,N'8-Citryl-bis(spermidine) + AMP + Diphosphate (R12598, EC 6.3.2.-). Catalysed by 3,4-dihydroxybenzoyl-citryl-spermidine/N-citryl-spermidine--spermidine ligase: RPB_4393.
Step 6: N8,N'8-Citryl-bis(spermidine) => N1-(3,4-Dihydroxybenzoyl)-N8,N'8-citryl-bis(spermidine). N8,N'8-Citryl-bis(spermidine) + 3,4-Dihydroxybenzoyl-[aryl-carrier protein] <=> N1-(3,4-Dihydroxybenzoyl)-N8,N'8-citryl-bis(spermidine) + Aryl-carrier protein (R12600). Catalysed by petrobactin synthase: RPB_4395.
Step 7: From the product of step 4: N-Citryl-spermidine + 3,4-Dihydroxybenzoyl-[aryl-carrier protein] => N1-(3,4-Dihydroxybenzoyl)-N8-citryl spermidine. N-Citryl-spermidine + 3,4-Dihydroxybenzoyl-[aryl-carrier protein] <=> N1-(3,4-Dihydroxybenzoyl)-N8-citryl spermidine + Aryl-carrier protein (R12597). Catalysed by petrobactin synthase: RPB_4395.
Step 8: N1-(3,4-Dihydroxybenzoyl)-N8-citryl spermidine => N1-(3,4-Dihydroxybenzoyl)-N8,N'8-citryl-bis(spermidine). N1-(3,4-Dihydroxybenzoyl)-N8-citryl spermidine + Spermidine + ATP <=> N1-(3,4-Dihydroxybenzoyl)-N8,N'8-citryl-bis(spermidine) + AMP + Diphosphate (R12599, EC 6.3.2.-). Catalysed by 3,4-dihydroxybenzoyl-citryl-spermidine/N-citryl-spermidine--spermidine ligase: RPB_4393.
Step 9: N1-(3,4-Dihydroxybenzoyl)-N8,N'8-citryl-bis(spermidine) => Petrobactin. N1-(3,4-Dihydroxybenzoyl)-N8,N'8-citryl-bis(spermidine) + 3,4-Dihydroxybenzoyl-[aryl-carrier protein] <=> Petrobactin + Aryl-carrier protein (R12601). Catalysed by petrobactin synthase: RPB_4395.

Pantothenate biosynthesis, valine/L-aspartate => pantothenate (module M00119, partly present):
Step 1: L-Valine <=> 3-Methyl-2-oxobutanoic acid. Reaction R01214 (RPB_0999, RPB_4175), as in step 5 of module M00019.
Step 2: 3-Methyl-2-oxobutanoic acid <=> 2-Dehydropantoate. 5,10-Methylenetetrahydrofolate + 3-Methyl-2-oxobutanoic acid + H2O <=> Tetrahydrofolate + 2-Dehydropantoate (R01226, EC 2.1.2.11). Catalysed by 3-methyl-2-oxobutanoate hydroxymethyltransferase: RPB_2445.
Step 3: 2-Dehydropantoate <=> (R)-Pantoate. (R)-Pantoate + NADP+ <=> 2-Dehydropantoate + NADPH + H+ (R02472, EC 1.1.1.169). Catalysed by 2-dehydropantoate 2-reductase: RPB_0018, RPB_0218, RPB_3431, RPB_3888.
Step 4: New starting compound: L-Aspartate <=> beta-Alanine. Reaction R00489. No gene is listed for this step.
Step 5: (R)-Pantoate + beta-Alanine <=> Pantothenate. ATP + (R)-Pantoate + beta-Alanine <=> AMP + Diphosphate + Pantothenate (R02473, EC 6.3.2.1). Catalysed by pantoate--beta-alanine ligase: RPB_2388.

C10-C20 isoprenoid biosynthesis, bacteria (module M00364, partly present):
Step 1: Dimethylallyl diphosphate + Isopentenyl diphosphate <=> Geranyl diphosphate. Dimethylallyl diphosphate + Isopentenyl diphosphate <=> Diphosphate + Geranyl diphosphate (R01658, EC 2.5.1.1). Catalysed by farnesyl diphosphate synthase: RPB_0516; geranylgeranyl diphosphate synthase, type II: RPB_4004.
Step 2: Geranyl diphosphate + Isopentenyl diphosphate <=> trans,trans-Farnesyl diphosphate. Geranyl diphosphate + Isopentenyl diphosphate <=> Diphosphate + trans,trans-Farnesyl diphosphate (R02003, EC 2.5.1.10). Catalysed by farnesyl diphosphate synthase: RPB_0516; geranylgeranyl diphosphate synthase, type II: RPB_4004.
Step 3: trans,trans-Farnesyl diphosphate + Isopentenyl diphosphate <=> Geranylgeranyl diphosphate. trans,trans-Farnesyl diphosphate + Isopentenyl diphosphate <=> Diphosphate + Geranylgeranyl diphosphate (R02061, EC 2.5.1.29). Catalysed by geranylgeranyl diphosphate synthase, type II: RPB_4004.

Further reactions:
- 3-Oxo-OPC8-CoA <=> OPC6-CoA. OPC6-CoA + Acetyl-CoA <=> CoA + 3-Oxo-OPC8-CoA (R07891, EC 2.3.1.16). Catalysed by acetyl-CoA acyltransferase: RPB_1682, RPB_1748.
- 3-Oxo-OPC6-CoA <=> OPC4-CoA. OPC4-CoA + Acetyl-CoA <=> CoA + 3-Oxo-OPC6-CoA (R07895, EC 2.3.1.16). Catalysed by acetyl-CoA acyltransferase: RPB_1682, RPB_1748.
- 3-Oxo-OPC4-CoA <=> (+)-7-Isojasmonic acid CoA. (+)-7-Isojasmonic acid CoA + Acetyl-CoA <=> CoA + 3-Oxo-OPC4-CoA (R07899, EC 2.3.1.16). Catalysed by acetyl-CoA acyltransferase: RPB_1682, RPB_1748.
- Acetyl-CoA <=> Acetoacetyl-CoA. 2 Acetyl-CoA <=> CoA + Acetoacetyl-CoA (R00238, EC 2.3.1.16, 2.3.1.9). Catalysed by acetyl-CoA C-acetyltransferase: RPB_0509, RPB_2101, RPB_2350, RPB_3607, RPB_4151, RPB_4605; acetyl-CoA acyltransferase: RPB_1682, RPB_1748.
- trans-Anhydromevalonate 5-phosphate <=> Isopentenyl phosphate. trans-Anhydromevalonate 5-phosphate <=> Isopentenyl phosphate + CO2 (R12895, EC 4.1.1.126). Catalysed by flavin prenyltransferase: RPB_4479.
- 5-Methylphenazine-1-carboxylate <=> Pyocyanine. 5-Methylphenazine-1-carboxylate + NADH + Oxygen <=> Pyocyanine + NAD+ + CO2 + H2O (R11346, EC 1.14.13.218). Catalysed by 5-methylphenazine-1-carboxylate 1-monooxygenase: RPB_1945.
- Demethylmenaquinol <=> Menaquinol. Demethylmenaquinol + S-Adenosyl-L-methionine <=> Menaquinol + S-Adenosyl-L-homocysteine (R09736, EC 2.1.1.163). Catalysed by demethylmenaquinone methyltransferase / 2-methoxy-6-polyprenyl-1,4-benzoquinol methylase: RPB_0620.
- 2-Polyprenyl-6-methoxyphenol <=> 2-Methoxy-6-all-trans-polyprenyl-1,4-benzoquinol. 2-Polyprenyl-6-methoxyphenol + Oxygen <=> 2-Methoxy-6-all-trans-polyprenyl-1,4-benzoquinol + H2O (R12658, EC 1.14.13.-). Catalysed by 2-octaprenyl-6-methoxyphenol hydroxylase: RPB_0369, RPB_2843.
- D-Fructose 6-phosphate <=> D-Mannose 6-phosphate. D-Mannose 6-phosphate <=> D-Fructose 6-phosphate (R00772, EC 5.3.1.8). Catalysed by mannose-1-phosphate guanylyltransferase / mannose-6-phosphate isomerase: RPB_1524.
- D-Mannose 6-phosphate <=> D-Mannose 1-phosphate (R01818, EC 5.4.2.8). Catalysed by phosphomannomutase / phosphoglucomutase: RPB_1523.
- D-Mannose 1-phosphate <=> GDP-mannose. GTP + D-Mannose 1-phosphate <=> Diphosphate + GDP-mannose (R00885, EC 2.7.7.13). Catalysed by mannose-1-phosphate guanylyltransferase: RPB_3804; mannose-1-phosphate guanylyltransferase / mannose-6-phosphate isomerase: RPB_1524.
- Anthraniloyl-CoA <=> 2-Methylquinolin-4-ol. Anthraniloyl-CoA + 2 Malonyl-CoA <=> 2-Methylquinolin-4-ol + 3 CO2 + 3 CoA (R12049, EC 2.3.1.-). Catalysed by acyl carrier protein: RPB_2468.
- Indoleglycerol phosphate <=> Indole. Indoleglycerol phosphate <=> Indole + D-Glyceraldehyde 3-phosphate (R02340, EC 4.2.1.20). Catalysed by tryptophan synthase alpha chain: RPB_0634; tryptophan synthase beta chain: RPB_0635; tryptophan synthase beta chain: RPB_3714.
- L-Methionine <=> S-Adenosyl-L-methionine. Orthophosphate + Diphosphate + S-Adenosyl-L-methionine <=> ATP + L-Methionine + H2O (R00177, EC 2.5.1.6). Catalysed by S-adenosylmethionine synthetase: RPB_1588.
- L-Tryptophan <=> Tryptamine. L-Tryptophan <=> Tryptamine + CO2 (R00685, EC 4.1.1.105, 4.1.1.28). Catalysed by aromatic-L-amino-acid/L-tryptophan decarboxylase: RPB_4283.
- gamma-Carotene <=> 1'-Hydroxy-gamma-carotene. gamma-Carotene + H2O <=> 1'-Hydroxy-gamma-carotene (R07516, EC 4.2.1.131). Catalysed by carotenoid 1,2-hydratase: RPB_4006.
- 1'-Hydroxy-1',2'-dihydro-beta,psi-caroten-4'-one <=> Thiothece-474. 1'-Hydroxy-1',2'-dihydro-beta,psi-caroten-4'-one + S-Adenosyl-L-methionine <=> Thiothece-474 + S-Adenosyl-L-homocysteine (R12753, EC 2.1.1.210). Catalysed by demethylspheroidene O-methyltransferase: RPB_4003.
- Prephenate <=> Phenylpyruvate. Prephenate <=> Phenylpyruvate + H2O + CO2 (R01373, EC 4.2.1.51). Catalysed by prephenate dehydratase: RPB_1767.
- Phenylpyruvate <=> L-Phenylalanine. L-Phenylalanine + 2-Oxoglutarate <=> Phenylpyruvate + L-Glutamate (R00694, EC 2.6.1.1, 2.6.1.9). Catalysed by aspartate aminotransferase: RPB_1297; histidinol-phosphate aminotransferase: RPB_4254.
- L-Arogenate <=> L-Tyrosine. L-Arogenate + NAD+ <=> L-Tyrosine + CO2 + NADH + H+ (R00732, EC 1.3.1.43). Catalysed by cyclohexadieny/prephenate dehydrogenase: RPB_4255.
- L-Arogenate <=> L-Phenylalanine. L-Arogenate <=> L-Phenylalanine + H2O + CO2 (R00691, EC 4.2.1.51). Catalysed by prephenate dehydratase: RPB_1767.
- L-Glutamate + L-Cysteine => gamma-L-Glutamyl-L-cysteine. ATP + L-Glutamate + L-Cysteine <=> ADP + Orthophosphate + gamma-L-Glutamyl-L-cysteine (R00894, EC 6.3.2.2). Catalysed by glutamate---cysteine ligase: RPB_4597.
- L-Histidine => Hercynine. L-Histidine + 3 S-Adenosyl-L-methionine + H+ <=> Hercynine + 3 S-Adenosyl-L-homocysteine (R01169, EC 2.1.1.44). Catalysed by L-histidine Nalpha-methyltransferase: RPB_3706.
- trans,trans-Farnesyl diphosphate <=> di-trans,poly-cis-Undecaprenyl diphosphate. trans,trans-Farnesyl diphosphate + 8 Isopentenyl diphosphate <=> di-trans,poly-cis-Undecaprenyl diphosphate + 8 Diphosphate (R06447, EC 2.5.1.31). Catalysed by undecaprenyl diphosphate synthase: RPB_2688, RPB_2824.
- trans,trans-Farnesyl diphosphate <=> all-trans-Octaprenyl diphosphate. trans,trans-Farnesyl diphosphate + 5 Isopentenyl diphosphate <=> all-trans-Octaprenyl diphosphate + 5 Diphosphate (R09248, EC 2.5.1.90). Catalysed by octaprenyl-diphosphate synthase: RPB_1088.
- Acyl-carrier protein + Malonyl-CoA <=> Malonyl-[acyl-carrier protein]. Malonyl-CoA + Acyl-carrier protein <=> CoA + Malonyl-[acyl-carrier protein] (R01626, EC 2.3.1.39). Catalysed by [acyl-carrier-protein] S-malonyltransferase: RPB_2466.
- Acetyl-CoA <=> Malonyl-CoA. ATP + Acetyl-CoA + HCO3- <=> ADP + Orthophosphate + Malonyl-CoA (R00742, EC 6.4.1.2). Catalysed by acetyl-CoA carboxylase, biotin carboxylase subunit: RPB_3020; acetyl-CoA carboxylase carboxyl transferase subunit alpha: RPB_0532; acetyl-CoA carboxylase carboxyl transferase subunit beta: RPB_0633; acetyl-CoA carboxylase biotin carboxyl carrier protein: RPB_3019.
- Acetaldehyde <=> Acetate. Acetaldehyde + NAD+ + H2O <=> Acetate + NADH + H+ (R00710, EC 1.2.1.3). Catalysed by aldehyde dehydrogenase (NAD+): RPB_3249.
- Acetate <=> Acetyl-CoA. ATP + Acetate + CoA <=> AMP + Diphosphate + Acetyl-CoA (R00235, EC 6.2.1.1). Catalysed by acetyl-CoA synthetase: RPB_0319, RPB_2123.
- Propanoyl-CoA + Acetyl-CoA <=> 2-Methylacetoacetyl-CoA. Propanoyl-CoA + Acetyl-CoA <=> CoA + 2-Methylacetoacetyl-CoA (R00927, EC 2.3.1.16). Catalysed by acetyl-CoA acyltransferase: RPB_1682, RPB_1748.
- cis-beta-D-Glucosyl-2-hydroxycinnamate <=> cis-2-Hydroxycinnamate. cis-beta-D-Glucosyl-2-hydroxycinnamate + H2O <=> cis-2-Hydroxycinnamate + D-Glucose (R04998, EC 3.2.1.21). Catalysed by beta-glucosidase: RPB_3627.
- Malonyl-CoA <=> Dodecanoyl-[acyl-carrier protein]. Malonyl-CoA + Acetyl-CoA <=> Dodecanoyl-[acyl-carrier protein] (R11671). Catalysed by 3-oxoacyl-[acyl-carrier protein] reductase: RPB_0994, RPB_1150, RPB_2467, RPB_3076, RPB_3242, RPB_3849, RPB_3897, RPB_4075, RPB_4527, RPB_4528; enoyl-[acyl-carrier protein] reductase I: RPB_0611, RPB_1025, RPB_1211; [acyl-carrier-protein] S-malonyltransferase: RPB_2466.
- 4-Hydroxybenzoyl-CoA <=> 4-Hydroxybenzoate. 4-Hydroxybenzoyl-CoA + H2O <=> 4-Hydroxybenzoate + CoA (R01301, EC 3.1.2.23). Catalysed by 4-hydroxybenzoyl-CoA thioesterase: RPB_3576.
- L-Aspartate <=> Oxaloacetate. L-Aspartate + 2-Oxoglutarate <=> Oxaloacetate + L-Glutamate (R00355, EC 2.6.1.1). Catalysed by aspartate aminotransferase: RPB_1297.
- Oxaloacetate <=> Phosphoenolpyruvate. ATP + Oxaloacetate <=> ADP + Phosphoenolpyruvate + CO2 (R00341, EC 4.1.1.49). Catalysed by phosphoenolpyruvate carboxykinase (ATP): RPB_0461.
- Pyruvate <=> Phosphoenolpyruvate. ATP + Pyruvate <=> ADP + Phosphoenolpyruvate (R00200, EC 2.7.1.40). Catalysed by pyruvate kinase: RPB_1423, RPB_3169.
- Pyruvate <=> Acetyl-CoA. Pyruvate + CoA + NAD+ <=> Acetyl-CoA + CO2 + NADH + H+ (R00209, EC 1.2.1.104). Catalysed by pyruvate dehydrogenase E1 component subunit alpha: RPB_2771; pyruvate dehydrogenase E1 component subunit beta: RPB_2770; pyruvate dehydrogenase E1 component: RPB_3251; dihydrolipoyl dehydrogenase: RPB_0274, RPB_2766; pyruvate dehydrogenase E2 component (dihydrolipoyllysine-residue acetyltransferase): RPB_2768.
- Pyruvate <=> Acetyl-CoA. 2 Reduced ferredoxin + Acetyl-CoA + CO2 + 2 H+ <=> 2 Oxidized ferredoxin + Pyruvate + CoA (R01196, EC 1.2.7.1, 1.2.7.11). Catalysed by 2-oxoglutarate/2-oxoacid ferredoxin oxidoreductase subunit alpha: RPB_1234; 2-oxoglutarate/2-oxoacid ferredoxin oxidoreductase subunit beta: RPB_1235; pyruvate-ferredoxin/flavodoxin oxidoreductase: RPB_0851.
- 4-Coumarate <=> 4-Hydroxystyrene. 4-Coumarate <=> 4-Hydroxystyrene + CO2 (R02952, EC 4.1.1.102). Catalysed by flavin prenyltransferase: RPB_4479.
- Sinapyl alcohol <=> Syringyl lignin (R03919, EC 1.11.1.21). Catalysed by catalase-peroxidase: RPB_0610.
- 3,4-Dihydroxy-L-phenylalanine <=> Dopamine. 3,4-Dihydroxy-L-phenylalanine <=> Dopamine + CO2 (R02080, EC 4.1.1.28). Catalysed by aromatic-L-amino-acid/L-tryptophan decarboxylase: RPB_4283.
- Dopamine <=> 3,4-Dihydroxyphenylacetaldehyde. Dopamine + H2O + Oxygen <=> 3,4-Dihydroxyphenylacetaldehyde + Ammonia + Hydrogen peroxide (R04300, EC 1.4.3.21, 1.4.3.4). Catalysed by monoamine oxidase: RPB_0104; primary-amine oxidase: RPB_1133.
- L-Tyrosine <=> 3,4-Dihydroxy-L-phenylalanine. L-Tyrosine + Oxygen <=> 3,4-Dihydroxy-L-phenylalanine + H2O (R00731, EC 1.14.18.1). Catalysed by tyrosinase: RPB_2167.
- L-Tyrosine <=> 3-(4-Hydroxyphenyl)pyruvate. L-Tyrosine + 2-Oxoglutarate <=> 3-(4-Hydroxyphenyl)pyruvate + L-Glutamate (R00734, EC 2.6.1.1, 2.6.1.9). Catalysed by aspartate aminotransferase: RPB_1297; histidinol-phosphate aminotransferase: RPB_4254.
- L-Tyrosine <=> Tyramine. L-Tyrosine <=> Tyramine + CO2 (R00736, EC 4.1.1.28). Catalysed by aromatic-L-amino-acid/L-tryptophan decarboxylase: RPB_4283.
- Tyramine <=> Dopamine. Tyramine + Oxygen + NADH + H+ <=> Dopamine + NAD+ + H2O (R02383, EC 1.14.18.1). Catalysed by tyrosinase: RPB_2167.
- Coniferyl alcohol <=> Guaiacyl lignin (R02596, EC 1.11.1.21). Catalysed by catalase-peroxidase: RPB_0610.
- 4-Coumaryl alcohol <=> p-Hydroxyphenyl lignin (R04007, EC 1.11.1.21). Catalysed by catalase-peroxidase: RPB_0610.
- Geranylgeranyl diphosphate <=> Phytyl diphosphate. Geranylgeranyl diphosphate + 3 H+ + 3 NADPH <=> Phytyl diphosphate + 3 NADP+ (R02063, EC 1.3.1.83). Catalysed by geranylgeranyl diphosphate/geranylgeranyl-bacteriochlorophyllide a reductase: RPB_3990.
- all-trans-Neurosporene <=> Chloroxanthin. all-trans-Neurosporene + H2O <=> Chloroxanthin (R07532, EC 4.2.1.131). Catalysed by carotenoid 1,2-hydratase: RPB_4006.
- Chloroxanthin <=> 3,4-Dihydrospheroidene. Chloroxanthin + S-Adenosyl-L-methionine <=> 3,4-Dihydrospheroidene + S-Adenosyl-L-homocysteine (R07533, EC 2.1.1.210). Catalysed by demethylspheroidene O-methyltransferase: RPB_4003.
- Chloroxanthin <=> Demethylspheroidene (R07534, EC 1.3.99.27). Catalysed by 1-hydroxycarotenoid 3,4-desaturase: RPB_4005.
- Demethylspheroidene <=> Spheroidene. Demethylspheroidene + S-Adenosyl-L-methionine <=> Spheroidene + S-Adenosyl-L-homocysteine (R07535, EC 2.1.1.210). Catalysed by demethylspheroidene O-methyltransferase: RPB_4003.
- Spheroidene <=> Hydroxyspheroidene. Spheroidene + H2O <=> Hydroxyspheroidene (R07536, EC 4.2.1.131). Catalysed by carotenoid 1,2-hydratase: RPB_4006.
- Spheroidenone <=> Hydroxyspheroidenone. Spheroidenone + H2O <=> Hydroxyspheroidenone (R07539, EC 4.2.1.131). Catalysed by carotenoid 1,2-hydratase: RPB_4006.
- Dimethylallyl diphosphate <=> tRNA containing 6-isopentenyladenosine. Dimethylallyl diphosphate + tRNA adenine <=> Diphosphate + tRNA containing 6-isopentenyladenosine (R01122, EC 2.5.1.75). Catalysed by tRNA dimethylallyltransferase: RPB_3346.
- Dimethylallyl diphosphate <=> 1-Hydroxy-2-methyl-2-butenyl 4-diphosphate. Dimethylallyl diphosphate + 2 Oxidized ferredoxin + H2O <=> 1-Hydroxy-2-methyl-2-butenyl 4-diphosphate + 2 Reduced ferredoxin + 2 H+ (R08210, EC 1.17.7.4). Catalysed by 4-hydroxy-3-methylbut-2-en-1-yl diphosphate reductase: RPB_1340, RPB_1729.
- Menaquinone <=> Menaquinol. Menaquinone + H+ + NADH <=> Menaquinol + NAD+ (R02964, EC 1.6.5.2). Catalysed by NAD(P)H dehydrogenase (quinone): RPB_0823; NAD(P)H dehydrogenase (quinone): RPB_4506; NAD(P)H dehydrogenase (quinone): RPB_2618.
- Phenazine-1-carboxylate <=> 1-Hydroxyphenazine. Phenazine-1-carboxylate + NADH + Oxygen + H+ <=> 1-Hydroxyphenazine + NAD+ + CO2 + H2O (R11578, EC 1.14.13.218). Catalysed by 5-methylphenazine-1-carboxylate 1-monooxygenase: RPB_1945.
- Phylloquinol <=> Phylloquinone. Phylloquinone + NADH + H+ <=> Phylloquinol + NAD+ (R03816, EC 1.6.5.2). Catalysed by NAD(P)H dehydrogenase (quinone): RPB_0823; NAD(P)H dehydrogenase (quinone): RPB_4506; NAD(P)H dehydrogenase (quinone): RPB_2618.
- 2-Oxoglutarate <=> Succinyl-CoA. 2 Reduced ferredoxin + Succinyl-CoA + CO2 + 2 H+ <=> 2 Oxidized ferredoxin + 2-Oxoglutarate + CoA (R01197, EC 1.2.7.11, 1.2.7.3). Catalysed by 2-oxoglutarate/2-oxoacid ferredoxin oxidoreductase subunit alpha: RPB_1234; 2-oxoglutarate/2-oxoacid ferredoxin oxidoreductase subunit beta: RPB_1235; 2-oxoglutarate ferredoxin oxidoreductase subunit gamma: RPB_1236.
- 2-Oxoglutarate <=> Succinyl-CoA. 2-Oxoglutarate + CoA + NAD+ <=> Succinyl-CoA + CO2 + NADH + H+ (R08549, EC 1.2.1.105). Catalysed by 2-oxoglutarate dehydrogenase E1 component: RPB_0278; dihydrolipoyl dehydrogenase: RPB_0274, RPB_2766; 2-oxoglutarate dehydrogenase E2 component (dihydrolipoamide succinyltransferase): RPB_0277.
- L-Glutamate <=> 2-Oxoglutarate. 2 L-Glutamate + NADP+ <=> L-Glutamine + 2-Oxoglutarate + NADPH + H+ (R00114, EC 1.4.1.13). Catalysed by glutamate synthase (NADPH) large chain: RPB_4531; glutamate synthase (NADPH) small chain: RPB_0850, RPB_4530.
- L-Glutamate <=> L-Glutamyl 5-phosphate. ATP + L-Glutamate <=> ADP + L-Glutamyl 5-phosphate (R00239, EC 2.7.2.11). Catalysed by glutamate 5-kinase: RPB_0252.
- L-Glutamate <=> N-Acetyl-L-glutamate. Acetyl-CoA + L-Glutamate <=> CoA + N-Acetyl-L-glutamate (R00259, EC 2.3.1.1). Catalysed by glutamate N-acetyltransferase / amino-acid N-acetyltransferase: RPB_0030; N-acetylglutamate synthase: RPB_3736.
- N-Acetyl-L-glutamate <=> N-Acetyl-L-glutamate 5-phosphate. ATP + N-Acetyl-L-glutamate <=> ADP + N-Acetyl-L-glutamate 5-phosphate (R02649, EC 2.7.2.8). Catalysed by acetylglutamate kinase: RPB_0680.
- Uroporphyrinogen I <=> Coproporphyrinogen I. Uroporphyrinogen I <=> Coproporphyrinogen I + 4 CO2 (R04972, EC 4.1.1.37). Catalysed by uroporphyrinogen decarboxylase: RPB_4014.
- Coproporphyrinogen III <=> Coproporphyrin III. Coproporphyrinogen III + 3 Oxygen <=> Coproporphyrin III + 3 Hydrogen peroxide (R04178, EC 1.3.3.15). Catalysed by protoporphyrinogen/coproporphyrinogen III oxidase: RPB_3377.
- Protoporphyrin <=> Magnesium protoporphyrin. ATP + Protoporphyrin + Magnesium cation + H2O <=> ADP + Orthophosphate + Magnesium protoporphyrin + 2 H+ (R03877, EC 6.6.1.1). Catalysed by magnesium chelatase subunit H: RPB_3979; magnesium chelatase subunit D: RPB_4016; magnesium chelatase subunit I: RPB_4017.
- Magnesium protoporphyrin <=> Magnesium protoporphyrin monomethyl ester. S-Adenosyl-L-methionine + Magnesium protoporphyrin <=> S-Adenosyl-L-homocysteine + Magnesium protoporphyrin monomethyl ester (R04237, EC 2.1.1.11). Catalysed by magnesium-protoporphyrin O-methyltransferase: RPB_3977.
- Magnesium protoporphyrin monomethyl ester <=> 13(1)-Hydroxy-magnesium-protoporphyrin IX 13-monomethyl ester. Magnesium protoporphyrin monomethyl ester + NADPH + H+ + Oxygen <=> 13(1)-Hydroxy-magnesium-protoporphyrin IX 13-monomethyl ester + NADP+ + H2O (R06265, EC 1.14.13.81). Catalysed by magnesium-protoporphyrin IX monomethyl ester (oxidative) cyclase: RPB_3971.
- 13(1)-Hydroxy-magnesium-protoporphyrin IX 13-monomethyl ester <=> 13(1)-Oxo-magnesium-protoporphyrin IX 13-monomethyl ester. 13(1)-Hydroxy-magnesium-protoporphyrin IX 13-monomethyl ester + NADPH + H+ + Oxygen <=> 13(1)-Oxo-magnesium-protoporphyrin IX 13-monomethyl ester + NADP+ + 2 H2O (R06266, EC 1.14.13.81). Catalysed by magnesium-protoporphyrin IX monomethyl ester (oxidative) cyclase: RPB_3971.
- 13(1)-Oxo-magnesium-protoporphyrin IX 13-monomethyl ester <=> Divinylprotochlorophyllide. 13(1)-Oxo-magnesium-protoporphyrin IX 13-monomethyl ester + NADPH + H+ + Oxygen <=> Divinylprotochlorophyllide + NADP+ + 2 H2O (R06267, EC 1.14.13.81). Catalysed by magnesium-protoporphyrin IX monomethyl ester (oxidative) cyclase: RPB_3971.
- 13(1)-Oxo-magnesium-protoporphyrin IX 13-monomethyl ester <=> Divinylprotochlorophyllide. 13(1)-Oxo-magnesium-protoporphyrin IX 13-monomethyl ester + S-Adenosyl-L-methionine <=> Divinylprotochlorophyllide + 5'-Deoxyadenosine + L-Methionine (R06270, EC 1.21.98.3). Catalysed by anaerobic magnesium-protoporphyrin IX monomethyl ester cyclase: RPB_2687, RPB_3863.
- 13(1)-Hydroxy-magnesium-protoporphyrin IX 13-monomethyl ester <=> 13(1)-Oxo-magnesium-protoporphyrin IX 13-monomethyl ester. 13(1)-Hydroxy-magnesium-protoporphyrin IX 13-monomethyl ester + S-Adenosyl-L-methionine <=> 13(1)-Oxo-magnesium-protoporphyrin IX 13-monomethyl ester + 5'-Deoxyadenosine + L-Methionine (R06269, EC 1.21.98.3). Catalysed by anaerobic magnesium-protoporphyrin IX monomethyl ester cyclase: RPB_2687, RPB_3863.
- Magnesium protoporphyrin monomethyl ester <=> 13(1)-Hydroxy-magnesium-protoporphyrin IX 13-monomethyl ester. Magnesium protoporphyrin monomethyl ester + S-Adenosyl-L-methionine + H2O <=> 13(1)-Hydroxy-magnesium-protoporphyrin IX 13-monomethyl ester + 5'-Deoxyadenosine + L-Methionine (R06268, EC 1.21.98.3). Catalysed by anaerobic magnesium-protoporphyrin IX monomethyl ester cyclase: RPB_2687, RPB_3863.
- Heme <=> Heme O. Heme + H2O + trans,trans-Farnesyl diphosphate <=> Heme O + Diphosphate (R07411, EC 2.5.1.141). Catalysed by heme o synthase: RPB_4586.
- Heme O <=> Heme A. Heme O + H2O + 2 Acceptor <=> Heme A + 2 Reduced acceptor (R07412, EC 1.17.99.9). Catalysed by heme a synthase: RPB_2665.
- Heme <=> Biliverdin. Heme + 6 Reduced ferredoxin + 3 Oxygen + 6 H+ <=> Biliverdin + Fe2+ + CO + 6 Oxidized ferredoxin + 3 H2O (R11579, EC 1.14.15.20). Catalysed by heme oxygenase (biliverdin-producing, ferredoxin): RPB_3984.
- Heme <=> Biliverdin-IX-delta. Heme + 3 Reduced acceptor + 3 Oxygen <=> Biliverdin-IX-delta + CO + Fe2+ + 3 Acceptor + 3 H2O (R11816, EC 1.14.99.58). Catalysed by heme oxygenase (biliverdin-IX-beta and delta-forming): RPB_0462.
- 3-Phospho-D-glycerate <=> 3-Phospho-D-glyceroyl phosphate. ATP + 3-Phospho-D-glycerate <=> ADP + 3-Phospho-D-glyceroyl phosphate (R01512, EC 2.7.2.3). Catalysed by phosphoglycerate kinase: RPB_4468.
- 3-Phospho-D-glycerate <=> 3-Phosphonooxypyruvate. 3-Phospho-D-glycerate + NAD+ <=> 3-Phosphonooxypyruvate + NADH + H+ (R01513, EC 1.1.1.95). Catalysed by D-3-phosphoglycerate dehydrogenase / 2-oxoglutarate reductase: RPB_1315, RPB_4226.
- L-Serine <=> Pyruvate. L-Serine <=> Pyruvate + Ammonia (R00220, EC 4.3.1.19). Catalysed by threonine dehydratase: RPB_1623.
- L-Serine <=> O-Phospho-L-serine. O-Phospho-L-serine + H2O <=> L-Serine + Orthophosphate (R00582, EC 3.1.3.3). Catalysed by phosphoserine phosphatase: RPB_3347.
- O-Phospho-L-serine <=> 3-Phosphonooxypyruvate. O-Phospho-L-serine + 2-Oxoglutarate <=> 3-Phosphonooxypyruvate + L-Glutamate (R04173, EC 2.6.1.52). Catalysed by phosphoserine aminotransferase: RPB_1314.
- L-Cystathionine <=> L-Homocysteine. L-Cystathionine + H2O <=> L-Homocysteine + Ammonia + Pyruvate (R01286, EC 4.4.1.13). Catalysed by cysteine-S-conjugate beta-lyase: RPB_2913.
- L-Homocysteine <=> L-Methionine. 5-Methyltetrahydrofolate + L-Homocysteine <=> Tetrahydrofolate + L-Methionine (R00946, EC 2.1.1.13). Catalysed by 5-methyltetrahydrofolate--homocysteine methyltransferase: RPB_1764.
- 2-(2'-Methylthio)ethylmalic acid <=> 3-(2'-Methylthio)ethylmalic acid (R08620, EC 4.2.1.170). Catalysed by 3-isopropylmalate/(R)-2-methylmalate dehydratase large subunit: RPB_0348.
- 2-Oxo-5-methylthiopentanoic acid <=> Homomethionine. 2-Oxo-5-methylthiopentanoic acid + L-Amino acid <=> Homomethionine + 2-Oxo acid (R08622, EC 2.6.1.-). Catalysed by branched-chain amino acid aminotransferase: RPB_0999, RPB_4175.
- L-Homocysteine <=> L-Methionine. 5-Methyltetrahydropteroyltri-L-glutamate + L-Homocysteine <=> Tetrahydropteroyltri-L-glutamate + L-Methionine (R04405, EC 2.1.1.14). Catalysed by 5-methyltetrahydropteroyltriglutamate--homocysteine methyltransferase: RPB_3210.
- D-Glycerate <=> 2-Phospho-D-glycerate. D-Glycerate + ATP <=> 2-Phospho-D-glycerate + ADP (R08572, EC 2.7.1.165). Catalysed by glycerate 2-kinase: RPB_3567.
- 2-Phospho-D-glycerate <=> Phosphoenolpyruvate. 2-Phospho-D-glycerate <=> Phosphoenolpyruvate + H2O (R00658, EC 4.2.1.11). Catalysed by enolase 1/2/3: RPB_2778.
- 2-Phospho-D-glycerate <=> 3-Phospho-D-glycerate (R01518, EC 5.4.2.12). Catalysed by 2,3-bisphosphoglycerate-independent phosphoglycerate mutase: RPB_0436.
- Ammonia <=> L-Glutamine. L-Glutamine + H2O <=> L-Glutamate + Ammonia (R00256, EC 3.5.1.2, 6.3.5.5). Catalysed by glutaminase: RPB_1403; carbamoyl-phosphate synthase large subunit: RPB_1516; carbamoyl-phosphate synthase small subunit: RPB_4142; phosphoribosylformylglycinamidine synthase subunit PurQ / glutaminase: RPB_3716.
- L-Proline <=> (S)-1-Pyrroline-5-carboxylate. L-Proline + NAD+ <=> (S)-1-Pyrroline-5-carboxylate + NADH + H+ (R01248, EC 1.5.1.2). Catalysed by pyrroline-5-carboxylate reductase: RPB_4171.
- L-Proline <=> (S)-1-Pyrroline-5-carboxylate. L-Proline + NADP+ <=> (S)-1-Pyrroline-5-carboxylate + NADPH + H+ (R01251, EC 1.5.1.2). Catalysed by pyrroline-5-carboxylate reductase: RPB_4171.
- L-Proline <=> (S)-1-Pyrroline-5-carboxylate. L-Proline + Quinone <=> (S)-1-Pyrroline-5-carboxylate + Hydroquinone (R01253, EC 1.5.5.2). Catalysed by RHH-type transcriptional regulator, proline utilization regulon repressor / proline dehydrogenase / delta 1-pyrroline-5-carboxylate dehydrogenase: RPB_3946.
- ATP + Glycerol <=> ADP + sn-Glycerol 3-phosphate (R00847, EC 2.7.1.30). Catalysed by glycerol kinase: RPB_1763.
- Links D-Glyceraldehyde and D-Glycerate. D-Glyceraldehyde + NAD+ + H2O <=> D-Glycerate + NADH + H+ (R01752, EC 1.2.1.3). Catalysed by aldehyde dehydrogenase (NAD+): RPB_3249.
- CDP-diacylglycerol <=> Phosphatidylserine. CDP-diacylglycerol + L-Serine <=> CMP + Phosphatidylserine (R01800, EC 2.7.8.8). Catalysed by CDP-diacylglycerol---serine O-phosphatidyltransferase: RPB_3366.
